# Terpenoid backbone biosynthesis - Corynebacterium pseudotuberculosis C231
KEGG pathway cpq00900
Organism: Corynebacterium pseudotuberculosis C231 (Prokaryotes > Bacteria > Actinomycetota > Corynebacterium)
Derived from the reference map by orthology, which does not show that the pathway is active here.
Class: Metabolism > Metabolism of terpenoids and polyketides

Terpenoids, also known as isoprenoids, are a large class of natural products consisting of isoprene (C5) units. There are two biosynthetic pathways, the mevalonate pathway and the non-mevalonate pathway or the MEP/DOXP pathway, for the terpenoid building blocks: isopentenyl diphosphate (IPP) and dimethylallyl diphosphate (DMAPP). The action of prenyltransferases then generates higher-order building blocks: geranyl diphosphate (GPP), farsenyl diphosphate (FPP), and geranylgeranyl diphosphate (GGPP), which are the precursors of monoterpenoids (C10), sesquiterpenoids (C15), and diterpenoids (C20), respectively. Condensation of these building blocks gives rise to the precursors of sterols (C30) and carotenoids (C40). The MEP/DOXP pathway is absent in higher animals and fungi, but in green plants the MEP/DOXP and mevalonate pathways co-exist in separate cellular compartments. The MEP/DOXP pathway, operating in the plastids, is responsible for the formation of essential oil monoterpenes and linalyl acetate, some sesquiterpenes, diterpenes, and carotenoids and phytol. The mevalonate pathway, operating in the cytosol, gives rise to triterpenes, sterols, and most sesquiterpenes.

C5 isoprenoid biosynthesis, non-mevalonate pathway (module M00096, complete in this genome)
1) D-Glyceraldehyde 3-phosphate + Pyruvate <=> 1-Deoxy-D-xylulose 5-phosphate. Pyruvate + D-Glyceraldehyde 3-phosphate <=> 1-Deoxy-D-xylulose 5-phosphate + CO2 (R05636, EC 2.2.1.7). Catalysed by 1-deoxy-D-xylulose-5-phosphate synthase: dxs (CPC231_06065).
2) 1-Deoxy-D-xylulose 5-phosphate => 2-C-Methyl-D-erythritol 4-phosphate. 2-C-Methyl-D-erythritol 4-phosphate + NADP+ <=> 1-Deoxy-D-xylulose 5-phosphate + NADPH + H+ (R05688, EC 1.1.1.267). Catalysed by 1-deoxy-D-xylulose-5-phosphate reductoisomerase: CPC231_06580.
3) 2-C-Methyl-D-erythritol 4-phosphate => 4-(Cytidine 5'-diphospho)-2-C-methyl-D-erythritol. 2-C-Methyl-D-erythritol 4-phosphate + CTP <=> 4-(Cytidine 5'-diphospho)-2-C-methyl-D-erythritol + Diphosphate (R05633, EC 2.7.7.60). Catalysed by 2-C-methyl-D-erythritol 4-phosphate cytidylyltransferase: CPC231_08920.
4) 4-(Cytidine 5'-diphospho)-2-C-methyl-D-erythritol => 2-Phospho-4-(cytidine 5'-diphospho)-2-C-methyl-D-erythritol. 4-(Cytidine 5'-diphospho)-2-C-methyl-D-erythritol + ATP <=> 2-Phospho-4-(cytidine 5'-diphospho)-2-C-methyl-D-erythritol + ADP (R05634, EC 2.7.1.148). Catalysed by 4-diphosphocytidyl-2-C-methyl-D-erythritol kinase: CPC231_03435.
5) 2-Phospho-4-(cytidine 5'-diphospho)-2-C-methyl-D-erythritol => 2-C-Methyl-D-erythritol 2,4-cyclodiphosphate. 2-Phospho-4-(cytidine 5'-diphospho)-2-C-methyl-D-erythritol <=> 2-C-Methyl-D-erythritol 2,4-cyclodiphosphate + CMP (R05637, EC 4.6.1.12). Catalysed by 2-C-methyl-D-erythritol 2,4-cyclodiphosphate synthase: CPC231_08915.
6) 2-C-Methyl-D-erythritol 2,4-cyclodiphosphate => 1-Hydroxy-2-methyl-2-butenyl 4-diphosphate. 2-C-Methyl-D-erythritol 2,4-cyclodiphosphate + 2 Reduced ferredoxin <=> 1-Hydroxy-2-methyl-2-butenyl 4-diphosphate + H2O + 2 Oxidized ferredoxin (R08689, EC 1.17.7.1). Catalysed by (E)-4-hydroxy-3-methylbut-2-enyl-diphosphate synthase: ispG (CPC231_06570). Alternatively: 1-Hydroxy-2-methyl-2-butenyl 4-diphosphate + H2O + Oxidized flavodoxin <=> 2-C-Methyl-D-erythritol 2,4-cyclodiphosphate + Reduced flavodoxin (R10859, EC 1.17.7.3). Catalysed by (E)-4-hydroxy-3-methylbut-2-enyl-diphosphate synthase: ispG.
7) 1-Hydroxy-2-methyl-2-butenyl 4-diphosphate => Isopentenyl diphosphate. 1-Hydroxy-2-methyl-2-butenyl 4-diphosphate + 2 Reduced ferredoxin + 2 H+ <=> Isopentenyl diphosphate + 2 Oxidized ferredoxin + H2O (R05884, EC 1.17.7.4). Catalysed by 4-hydroxy-3-methylbut-2-en-1-yl diphosphate reductase: CPC231_03730.
8) Isopentenyl diphosphate <=> Dimethylallyl diphosphate (R01123, EC 5.3.3.2). Catalysed by isopentenyl-diphosphate Delta-isomerase: CPC231_07765.

C10-C20 isoprenoid biosynthesis, bacteria (module M00364, complete in this genome)
1) Dimethylallyl diphosphate + Isopentenyl diphosphate => Geranyl diphosphate. Dimethylallyl diphosphate + Isopentenyl diphosphate <=> Diphosphate + Geranyl diphosphate (R01658, EC 2.5.1.1). Catalysed by geranylgeranyl diphosphate synthase, type I: CPC231_07105.
2) Geranyl diphosphate + Isopentenyl diphosphate => trans,trans-Farnesyl diphosphate. Geranyl diphosphate + Isopentenyl diphosphate <=> Diphosphate + trans,trans-Farnesyl diphosphate (R02003, EC 2.5.1.10). Catalysed by geranylgeranyl diphosphate synthase, type I: CPC231_07105.
3) trans,trans-Farnesyl diphosphate + Isopentenyl diphosphate => Geranylgeranyl diphosphate. trans,trans-Farnesyl diphosphate + Isopentenyl diphosphate <=> Diphosphate + Geranylgeranyl diphosphate (R02061, EC 2.5.1.29). Catalysed by geranylgeranyl diphosphate synthase, type I: CPC231_07105.

Further reactions
* Geranyl diphosphate + Isopentenyl diphosphate => 2-cis,6-trans-Farnesyl diphosphate. Geranyl diphosphate + Isopentenyl diphosphate <=> 2-cis,6-trans-Farnesyl diphosphate + Diphosphate (R08528, EC 2.5.1.68). Catalysed by short-chain Z-isoprenyl diphosphate synthase: CPC231_03645.
* 1-Hydroxy-2-methyl-2-butenyl 4-diphosphate => Dimethylallyl diphosphate. Dimethylallyl diphosphate + 2 Oxidized ferredoxin + H2O <=> 1-Hydroxy-2-methyl-2-butenyl 4-diphosphate + 2 Reduced ferredoxin + 2 H+ (R08210, EC 1.17.7.4). Catalysed by 4-hydroxy-3-methylbut-2-en-1-yl diphosphate reductase: CPC231_03730.
* trans,trans-Farnesyl diphosphate => di-trans,poly-cis-Undecaprenyl diphosphate. trans,trans-Farnesyl diphosphate + 8 Isopentenyl diphosphate <=> di-trans,poly-cis-Undecaprenyl diphosphate + 8 Diphosphate (R06447, EC 2.5.1.31). Catalysed by undecaprenyl diphosphate synthase: CPC231_07675.

Compounds on the reference map, across all species
Pyruvate; Acetyl-CoA; D-Glyceraldehyde 3-phosphate; Isopentenyl diphosphate; Dimethylallyl diphosphate; Acetoacetyl-CoA; Geranyl diphosphate; Geranylgeranyl diphosphate; (S)-3-Hydroxy-3-methylglutaryl-CoA; (R)-Mevalonate; trans,trans-Farnesyl diphosphate; (R)-5-Phosphomevalonate; (2E,6E)-Farnesol; (R)-5-Diphosphomevalonate; all-trans-Hexaprenyl diphosphate; cis-1,4-Polyisoprene; 2-trans,6-trans-Farnesal; all-trans-Nonaprenyl diphosphate; all-trans-Octaprenyl diphosphate; all-trans-Heptaprenyl diphosphate; all-trans-Pentaprenyl diphosphate; Protein C-terminal S-farnesyl-L-cysteine; di-trans,poly-cis-Undecaprenyl diphosphate; Protein C-terminal S-farnesyl-L-cysteine methyl ester; Phytyl diphosphate; ditrans,polycis-Polyprenyl diphosphate; Polyprenol; 2-C-Methyl-D-erythritol 4-phosphate; 4-(Cytidine 5'-diphospho)-2-C-methyl-D-erythritol; 2-Phospho-4-(cytidine 5'-diphospho)-2-C-methyl-D-erythritol; 1-Deoxy-D-xylulose 5-phosphate; 2-C-Methyl-D-erythritol 2,4-cyclodiphosphate; 1-Hydroxy-2-methyl-2-butenyl 4-diphosphate; Isoprene; 2-cis,6-trans-Farnesyl diphosphate; all-trans-Decaprenyl diphosphate; trans,octacis-Decaprenyl diphosphate; Farnesylcysteine; 2-cis,6-cis-Farnesyl diphosphate; tritrans,heptacis-Undecaprenyl diphosphate; trans,polycis-Polyprenyl diphosphate; S-Farnesyl protein; trans,trans-Farnesyl phosphate; Isopentenyl phosphate; (R)-Mevalonate 3-phosphate; (R)-Mevalonate 3,5-bisphosphate; trans-Anhydromevalonate 5-phosphate

Modules complete in this genome
* C10-C20 isoprenoid biosynthesis, bacteria (M00364)
* C10-C20 isoprenoid biosynthesis, archaea (M00365)
* C5 isoprenoid biosynthesis, non-mevalonate pathway (M00096)

Related pathways
* Glycolysis / Gluconeogenesis; Ubiquinone and other terpenoid-quinone biosynthesis; Cysteine and methionine metabolism; Carotenoid biosynthesis
